AGORA2 Staphylococcus aureus M1277, a genome-scale metabolic model of Staphylococcus aureus M1277: subsystems with one or two reactions

Polycyclic aromatic hydrocarbon degradation
1. Salicylate hydroxylase (EC 1.14.13.1) (1H2NPTH)
   1-Hydroxy-2-naphthoate + 2 H+ + NADH + O2 -> 1,2-Naphthalenediol + CO2 + H2O + NAD+  (cytosol)
   Genes: U7K_RS13000
2. salicylate,NADH:oxygen oxidoreductase (1-hydroxylating, decarboxylating) (SALCACD), EC 1.14.13.1
   H+ + NADH + O2 + Salicylic acid, o-Hydroxybenzoic acid -> Catechol + CO2 + H2O + NAD+  (cytosol)
   Genes: U7K_RS13000

Benzoate degradation
1. 4-oxalocrotonate tautomerase (2HMCOXT), EC 5.3.2.6
   2-Hydroxymuconate <-> 4-Oxalocrotonate  (cytosol)
   Genes: U7K_RS08135

Vitamin B6 metabolism
1. 4-Hydroxy-L-threonine synthase (4HTHRS), EC 4.2.3.1
   H2O + O-Phospho-4-hydroxy-L-threonine -> 4-Hydroxy-L-threonine + phosphate  (cytosol)
   Genes: U7K_RS07975
2. Pyridoxine biosynthesis glutamine amidotransferase (PLPS), EC 2.4.2.-
   Glyceraldehyde 3-phosphate + L-glutamine + D-ribulose 5-phosphate(2-) -> L-glutamate + 3 H2O + H+ + phosphate + Pyridoxal 5-phosphate  (cytosol)
   Genes: U7K_RS04090 or U7K_RS04085

Aminobenzoate degradation
1. 4-Nitrophenyl phosphate phosphohydrolase (4NTPPH2), EC 3.1.3.1, 3.1.3.2, 3.1.3.41
   4-nitrophenyl phosphate(2-) + H2O -> H+ + phosphate + 4-Hydroxynitrobenzene, p-Nitrophenol  (cytosol)
   Genes: U7K_RS14580
2. Acylamide aminohydrolase (BZAMAH), EC 3.5.1.4
   Benzamide + H2O -> benzoate + Ammonium  (cytosol)
   Genes: U7K_RS11645

Methane metabolism
1. D-arabino-3-Hexulose 6-phosphate formaldehyde-lyase (AB6P3HXLL), EC 4.1.2.43
   formaldehyde + D-ribulose 5-phosphate(2-) <-> D-arabino-6-Phospho-hex-3-ulose  (cytosol)
   Genes: U7K_RS04340
2. 6-phospho-3-hexuloisomerase (6P3HXI), EC 5.3.1.27
   D-arabino-6-Phospho-hex-3-ulose <-> D-Fructose 6-phosphate  (cytosol)
   Genes: U7K_RS04345

Oxidative phosphorylation
1. Cytochrome Cbb3 oxidase (Ubiquinol) (CCOuq), EC 1.10.3.10
   4 H+ [cytosol] + 0.5 O2 [cytosol] + Ubiquinol-8 [cytosol] -> H2O [cytosol] + 4 H+ [extracellular space] + Ubiquinone-8 [cytosol]
   Genes: 1158483.3.508_10.peg or 1158483.3.509_9.peg or 1158483.3.510_11.peg or 1158483.3.511_12.peg
2. Inorganic Diphosphatase (PPA), EC 3.6.1.1
   H2O + Diphosphate -> H+ + 2 phosphate  (cytosol)
   Genes: U7K_RS11205

tRNA Charging
1. glutamyl-tRNA reductase (GLUTRR), EC 1.2.1.70
   L-Glutamyl-tRNA(Glu) + H+ + NADPH -> L-Glutamate 1-semialdehyde + NADP+ + tRNA (Glu)  (cytosol)
   Genes: U7K_RS09630
2. Glutamyl-tRNA synthetase (GLUTRS), EC 6.1.1.17
   ATP + L-glutamate + tRNA (Glu) -> AMP + L-Glutamyl-tRNA(Glu) + Diphosphate  (cytosol)
   Genes: U7K_RS04130

Tetrahydrobiopterin metabolism
1. GTP Cyclohydrolase I (GTPCI), EC 3.5.4.16
   GTP + H2O -> 7,8-dihydroneopterin 3-triphosphate(4-) + Formate + H+  (cytosol)
   Genes: 1158483.3.50_2.peg

Miscellaneous
1. Carboxylic Acid Dissociation (H2CO3D), EC 4.2.1.1
   CO2 + H2O <-> H+ + Bicarbonate  (cytosol)

Selenoamino acid metabolism
1. Cystathionine Gamma-Lyase (HMR_7137), EC 4.4.1.1
   H2O + selenomethionine <-> 2-Oxobutanoate + Methaneselenol + Ammonium  (cytosol)
   Genes: 1158483.3.2597.peg

Biosynthesis of siderophore group nonribosomal peptides
1. isochorismatase (ICHORT), EC 3.3.2.1
   H2O + Isochorismate -> 2,3-Dihydro-2,3-dihydroxybenzoate + Pyruvate  (cytosol)
   Genes: U7K_RS14675

Nitrogen metabolism
1. nitric oxide dioxygenase (NODOx), EC 1.14.12.17
   NADH + 2 Nitric oxide + 2 O2 -> H+ + NAD+ + 2 Nitrate  (cytosol)
   Genes: 1158483.3.2402_88.peg
2. nitric oxide dioxygenase (NODOy), EC 1.14.12.17
   NADPH + 2 Nitric oxide + 2 O2 -> H+ + NADP+ + 2 Nitrate  (cytosol)
   Genes: 1158483.3.2402_88.peg

Lipoate metabolism
1. RE1944 (RE1944C), EC 2.3.1.65
   ATP + Lipoate <-> lipoyl-AMP(1-) + Diphosphate  (cytosol)
   Genes: U7K_RS16555 or U7K_RS06480

Sulfur metabolism
1. sulfite reductase (NADPH2) (SULRi), EC 1.8.1.2
   5 H+ + 3 NADPH + Sulfite -> 3 H2O + Hydrogen sulfide + 3 NADP+  (cytosol)
   Genes: 1158483.3.2082_15.peg
2. Thioredoxin reductase (EC 1.8.1.9) (TRDRr)
   H+ + NADPH + Oxidized thioredoxin <-> NADP+ + Reduced thioredoxin  (cytosol)
   Genes: U7K_RS05285 or U7K_RS08695 or U7K_RS13335

Others
1. Peptide-methionine thioredoxin-disulfide S-oxidoreductase (TRDOXOX)
   H2O + Peptide-L-methionine + Oxidized thioredoxin <-> Peptide-L-methionine (R)-S-oxide + Reduced thioredoxin  (cytosol)
   Genes: U7K_RS08430